KBase model GCF_000227745.2: Vitamin B6 metabolism
Organism: Thiocystis violascens DSM 198
8 reactions and 7 genes.
The model file names no subsystems; reactions are grouped by the subsystem or pathway that their identifiers have in BiGG, VMH, KEGG or MetaCyc, so a group may be only a fragment of its pathway.

- 1-deoxy-D-xylulose5-phosphate + 3-Amino-2-oxopropyl phosphate -> 2 H2O + Phosphate + H+ + Pyridoxine phosphate in the cytosol. pyridoxine 5'-phosphate synthase (EC 2.6.99.2), encoded by THIVI_RS02980. KEGG R05838.
- O2 + Pyridoxine phosphate -> Pyridoxal phosphate + H2O2 in the cytosol. Pyridoxine 5-phosphate:oxygen oxidoreductase (deaminating) (EC 1.4.3.5), encoded by THIVI_RS19305. KEGG R00278.
- H2O + NAD + D-Erythrose4-phosphate -> NADH + 2 H+ + 4-Phosphoerythronate in the cytosol. D-erythrose 4-phosphate:NAD+ oxidoreductase (EC 1.2.1.72), encoded by THIVI_RS11355. KEGG R01825.
- H2O + O2 + Pyridoxamine phosphate -> NH3 + Pyridoxal phosphate + H2O2 in the cytosol. Pyridoxamine-5'-phosphate:oxygen oxidoreductase (deaminating) (EC 1.4.3.5), encoded by THIVI_RS19305. KEGG R00277.
- NAD + 4-(Phosphonooxy)-threonine <-> NADH + H+ + 2-Amino-3-oxo-4-phosphonooxybutyrate in the cytosol. NAD-dependent threonine 4-phosphate dehydrogenase (EC 1.1.1.262), encoded by THIVI_RS05470. KEGG R05681.
- H2O + 4-(Phosphonooxy)-threonine -> Phosphate + 4-Hydroxy-L-threonine in the cytosol. O-Phospho-4-hydroxy-L-threonine phospho-lyase (adding water) (EC 4.2.3.1), encoded by THIVI_RS01210. KEGG R05086.
- 2-Oxoglutarate + 4-(Phosphonooxy)-threonine <-> L-Glutamate + 2-Oxo-3-hydroxy-4-phosphobutanoate in the cytosol. O-Phospho-4-hydroxy-L-threonine:2-oxoglutarate aminotransferase (EC 2.6.1.52), encoded by THIVI_RS03120 and THIVI_RS10235. KEGG R05085.
- L-Glutamine + Glyceraldehyde3-phosphate + D-Ribulose5-phosphate -> 3 H2O + Phosphate + Pyridoxal phosphate + L-Glutamate + H+ in the cytosol. Pyridoxal 5-phosphate synthase, no gene assigned.